Fructose and mannose metabolism in an organism or community that the file does not name
Subsystem of ModelinRefCondition_pre5 (SystemsBioinformatics/cbmpy), a genome-scale metabolic model of an organism or community that the file does not name. It holds 3 reactions.
The model file names no subsystems; reactions are grouped by the subsystem or pathway that their identifiers have in BiGG, VMH, KEGG or MetaCyc, so a group may be only a fragment of its pathway.

1. GDP-L-fucose synthase (GFUCS), EC 1.1.1.271
   H+ + NADPH + GDP-4-dehydro-6-deoxy-D-mannose -> NADP+ + GDP-L-fucose  (cytosol)

2. D-Fructose 1-phosphate D-glyceraldehyde-3-phosphate-lyase (FBA2), EC 4.1.2.13
   D-Fructose 1-phosphate <-> D-Glyceraldehyde + Dihydroxyacetone phosphate  (cytosol)

3. mannose-1-phosphate guanylyltransferase (MAN1PT), EC 2.7.7.13
   H+ + GTP + D-Mannose 1-phosphate -> Diphosphate + GDP-D-mannose  (cytosol)